De Novo Triacylglycerol Biosynthesis TG(20:0/i-24:0/a-17:0) (SMP0034403, PW035305)

Organism: Homo sapiens
Category: Metabolite Pathway / Metabolic

Summary:
A triglyceride (TG, triacylglycerol, TAG, or triacylglyceride) is an ester derived from glycerol and three fatty acids. Triglycerides are the main constituents of body fat in humans and other animals, as well as vegetable fat. They are also present in the blood to enable the bidirectional transference of adipose fat and blood glucose from the liver, and are a major component of human skin oils. (Wikipedia) De novo biosynthesis of triglycerides is also known as the phosphatidic acid pathway, and it is mainly associated with the liver and adipose tissue. All membrane-localized enzymes are coloured dark green in the image. First, dihydroxyacetone phosphate (or glycerone phosphate) from glycolysis is used by the cytosolic enzyme glycerol-3-phosphate dehydrogenase [NAD(+)] to synthesize sn-glycerol 3-phosphate. Second, the mitochondrial outer membrane enzyme glycerol-3-phosphate acyltransferase esterifies an acyl-group to the sn-1 position of sn-glycerol 3-phosphate to form 1-acyl-sn-glycerol 3-phosphate (lysophosphatidic acid or LPA). The next three steps are localized to the endoplasmic reticulum membrane. The enzyme 1-acyl-sn-glycerol-3-phosphate acyltransferase converts LPA into phosphatidic acid (1,2-diacyl-sn-glycerol 3-phosphate) by esterifying an acyl-group to the sn-2 position of the glycerol backbone. Next, magnesium-dependent phosphatidate phosphatase catalyzes the conversion of phosphatidic acid into diacylglycerol. Last, the enzyme diacylglycerol O-acyltransferase synthesizes triacylglycerol from diacylglycerol and a fatty acyl-CoA.

Proteins:
Glycerol-3-phosphate acyltransferase 1, mitochondrial (GPAM, Q9HCL2); Glycerol-3-phosphate dehydrogenase [NAD(+)], cytoplasmic (GPD1, P21695); 1-acyl-sn-glycerol-3-phosphate acyltransferase alpha (AGPAT1, Q99943); Diacylglycerol O-acyltransferase 1 (DGAT1, O75907); Phosphatidate phosphatase LPIN1 (LPIN1, Q14693)

Metabolites:
Anteisoheptadecanoyl-CoA; Coenzyme A; DG(20:0/i-24:0/0:0); Dihydroxyacetone phosphate; Eicosanoyl-CoA; Glycerol 3-phosphate; Hydrogen Ion; Isotetracosanoyl-CoA; LPA(20:0/0:0); NAD; NADH; PA(20:0/i-24:0); Phosphate; TG(20:0/i-24:0/a-17:0); Water

Reactions and transport:
1. NADH + Dihydroxyacetone phosphate + Hydrogen Ion => NAD + Glycerol 3-phosphate; catalyst: Glycerol-3-phosphate dehydrogenase [NAD(+)], cytoplasmic (GPD1)
2. Eicosanoyl-CoA + Glycerol 3-phosphate => Coenzyme A + LPA(20:0/0:0); catalyst: Glycerol-3-phosphate acyltransferase 1, mitochondrial (GPAM)
3. Isotetracosanoyl-CoA + LPA(20:0/0:0) => Coenzyme A + PA(20:0/i-24:0); catalyst: 1-acyl-sn-glycerol-3-phosphate acyltransferase alpha (AGPAT1)
4. Water + PA(20:0/i-24:0) => DG(20:0/i-24:0/0:0) + Phosphate; catalyst: Phosphatidate phosphatase LPIN1 (LPIN1)
5. Anteisoheptadecanoyl-CoA + DG(20:0/i-24:0/0:0) => Coenzyme A + TG(20:0/i-24:0/a-17:0); catalyst: Diacylglycerol O-acyltransferase 1 (DGAT1)

Linked pathways:
Glycolysis via Dihydroxyacetone phosphate

References:
PMID 18238778, PMID 21873652, PMID 16214399, PMID 8944226, PMID 24549054, PMID 7772607, PMID 14702039, PMID 17974005